Cardiolipin Biosynthesis CL(15:0/a-15:0/17:0/i-17:0) (SMP0222353)

Organism: Homo sapiens
Category: Metabolite Pathway / Metabolic

Summary:
Cardiolipin (CL) is an important component of the inner mitochondrial membrane where it constitutes about 20% of the total lipid composition. It is essential for the optimal function of numerous enzymes that are involved in mitochondrial energy metabolism (Wikipedia). Cardiolipin biosynthesis occurs mainly in the mitochondria, but there also exists an alternative synthesis route for CDP-diacylglycerol that takes place in the endoplasmic reticulum. This second route may supplement this pathway. All membrane-localized enzymes are coloured dark green in the image. First, dihydroxyacetone phosphate (or glycerone phosphate) from glycolysis is used by the cytosolic enzyme glycerol-3-phosphate dehydrogenase [NAD(+)] to synthesize sn-glycerol 3-phosphate. Second, the mitochondrial outer membrane enzyme glycerol-3-phosphate acyltransferase esterifies an acyl-group to the sn-1 position of sn-glycerol 3-phosphate to form 1-acyl-sn-glycerol 3-phosphate (lysophosphatidic acid or LPA). Third, the enzyme 1-acyl-sn-glycerol-3-phosphate acyltransferase converts LPA into phosphatidic acid (PA or 1,2-diacyl-sn-glycerol 3-phosphate) by esterifying an acyl-group to the sn-2 position of the glycerol backbone. PA is then transferred to the inner mitochondrial membrane to continue cardiolipin synthesis. Fourth, magnesium-dependent phosphatidate cytidylyltransferase catalyzes the conversion of PA into CDP-diacylglycerol. Fifth, CDP-diacylglycerol--glycerol-3-phosphate 3-phosphatidyltransferase synthesizes phosphatidylglycerophosphate (PGP). Sixth, phosphatidylglycerophosphatase and protein-tyrosine phosphatase dephosphorylates PGP to form phosphatidylglycerol (PG). Last, cardiolipin synthase catalyzes the synthesis of cardiolipin by transferring a phosphatidyl group from a second CDP-diacylglycerol to PG. It requires a divalent metal cation cofactor.

Proteins:
Glycerol-3-phosphate dehydrogenase [NAD(+)], cytoplasmic (GPD1, P21695); 1-Acyl-sn-glycerol-3-phosphate acyltransferase epsilon (AGPAT5, Q9NUQ2); Phosphatidate cytidylyltransferase 2 (CDS2, O95674); CDP-diacylglycerol--glycerol-3-phosphate 3-phosphatidyltransferase, mitochondrial (PGS1, Q32NB8); Phosphatidylglycerophosphatase and protein-tyrosine phosphatase 1 (PTPMT1, Q8WUK0); Cardiolipin synthase (CRLS1, Q9UJA2); Glycerol-3-phosphate acyltransferase

Genes in the diagram:
GPAM

Metabolites:
CDP-DG(15:0/15:0); Coenzyme A; Cytidine monophosphate; Cytidine triphosphate; Dihydroxyacetone phosphate; Glycerol 3-phosphate; Hydrogen Ion; LysoPA(15:0/0:0); NAD; NADH; Oleoyl-CoA; PA(15:0/15:0); PG(16:0/16:0); PGP(15:0/15:0); Phosphate; Pyrophosphate; Tetradecanoyl-CoA ; Water

Reactions among these elements:
1. Dihydroxyacetone phosphate + NADH => Glycerol 3-phosphate + NAD; catalyst: Glycerol-3-phosphate dehydrogenase [NAD(+)], cytoplasmic (GPD1)
2. CDP-DG(15:0/15:0) + Glycerol 3-phosphate => PGP(15:0/15:0) + Cytidine monophosphate; catalyst: CDP-diacylglycerol--glycerol-3-phosphate 3-phosphatidyltransferase, mitochondrial

References:
PMID 16678169, PMID 21173190, PMID 22409430, PMID 18238778, PMID 16460752, PMID 24549054, PMID 7772607, PMID 14702039, PMID 17974005